# Amino sugar and nucleotide sugar metabolism - Treponema pallidum subsp. pertenue CDC2
KEGG pathway tpc00520
Organism: Treponema pallidum subsp. pertenue CDC2 (Prokaryotes > Bacteria > Spirochaetota > Treponema)
Derived from the reference map by orthology, which does not show that the pathway is active here.
Class: Metabolism > Glycan biosynthesis and metabolism

## UDP-MurNAc biosynthesis, Fru-6P => UDP-MurNAc (module M00995, partly present)
Step 1: D-Fructose 6-phosphate => D-Glucosamine 6-phosphate. L-Glutamine + D-Fructose 6-phosphate <=> L-Glutamate + D-Glucosamine 6-phosphate (R00768, EC 2.6.1.16). Catalysed by glutamine---fructose-6-phosphate transaminase (isomerizing): glmS (TPECDC2_0861).
Step 2: D-Glucosamine 6-phosphate <=> alpha-D-Glucosamine 1-phosphate. Reaction R02060. No gene is listed for this step.
Step 3: alpha-D-Glucosamine 1-phosphate => N-Acetyl-alpha-D-glucosamine 1-phosphate. Reaction R05332. No gene is listed for this step.
Step 4: N-Acetyl-alpha-D-glucosamine 1-phosphate => UDP-N-acetyl-alpha-D-glucosamine. Reaction R00416. No gene is listed for this step.
Step 5: UDP-N-acetyl-alpha-D-glucosamine => UDP-N-acetyl-3-(1-carboxyvinyl)-D-glucosamine. Phosphoenolpyruvate + UDP-N-acetyl-alpha-D-glucosamine <=> UDP-N-acetyl-3-(1-carboxyvinyl)-D-glucosamine + Orthophosphate (R00660, EC 2.5.1.7). Catalysed by UDP-N-acetylglucosamine 1-carboxyvinyltransferase: murA (TPECDC2_0029).
Step 6: UDP-N-acetyl-3-(1-carboxyvinyl)-D-glucosamine => UDP-N-acetylmuramate. UDP-N-acetylmuramate + NAD+ <=> UDP-N-acetyl-3-(1-carboxyvinyl)-D-glucosamine + NADH + H+ (R03191, EC 1.3.1.98). Catalysed by UDP-N-acetylmuramate dehydrogenase: murB (TPECDC2_0090). Alternatively: UDP-N-acetylmuramate + NADP+ <=> UDP-N-acetyl-3-(1-carboxyvinyl)-D-glucosamine + NADPH + H+ (R03192, EC 1.3.1.98). Catalysed by UDP-N-acetylmuramate dehydrogenase: murB.

## UDP-Glc biosynthesis, Glc => UDP-Glc (module M00549, partly present)
Step 1: alpha-D-Glucose => alpha-D-Glucose 6-phosphate. ATP + alpha-D-Glucose <=> ADP + alpha-D-Glucose 6-phosphate (R01786, EC 2.7.1.1). Catalysed by hexokinase: TPECDC2_0505.
Step 2: alpha-D-Glucose 6-phosphate <=> D-Glucose 1-phosphate. D-Glucose 1-phosphate <=> alpha-D-Glucose 6-phosphate (R00959, EC 5.4.2.2). Catalysed by phosphoglucomutase: TPECDC2_0642.
Step 3: D-Glucose 1-phosphate <=> UDP-glucose. Reaction R00289. No gene is listed for this step.

## Further reactions
* D-Mannose => D-Mannose 6-phosphate. ATP + D-Mannose <=> ADP + D-Mannose 6-phosphate (R01326, EC 2.7.1.1). Catalysed by hexokinase: TPECDC2_0505.
* alpha-D-Galactose => alpha-D-Galactose 1-phosphate. ATP + alpha-D-Galactose <=> ADP + alpha-D-Galactose 1-phosphate (R01092, EC 2.7.1.6). Catalysed by galactokinase: galK (TPECDC2_0418).
* D-Glucosamine => D-Glucosamine 6-phosphate. ATP + D-Glucosamine <=> ADP + D-Glucosamine 6-phosphate (R01961, EC 2.7.1.1). Catalysed by hexokinase: TPECDC2_0505.
* alpha-D-Glucose 6-phosphate <=> beta-D-Fructose 6-phosphate (R02740, EC 5.3.1.9). Catalysed by glucose-6-phosphate isomerase: pgi (TPECDC2_0475).
* alpha-D-Glucose 6-phosphate <=> D-Fructose 6-phosphate (R13199, EC 5.3.1.9). Catalysed by glucose-6-phosphate isomerase: pgi.
* D-Fructose => D-Fructose 6-phosphate. ATP + D-Fructose <=> ADP + D-Fructose 6-phosphate (R00760, EC 2.7.1.1). Catalysed by hexokinase: TPECDC2_0505.
